One subsystem of iML1515_plus_SACA (klamt-lab/SACA_calculations), a genome-scale metabolic model of Escherichia coli str. K-12 substr. MG1655: 1 reaction.
The model file names no subsystems; reactions are grouped by the subsystem or pathway that their identifiers have in BiGG, VMH, KEGG or MetaCyc, so a group may be only a fragment of its pathway.

Boundary reactions, extracellular space, leaves the system: Arsenite.

Subsystem: arsenic detoxification (mammals)